KBase model GCF_001274875.1: Phenylalanine metabolism
Organism: Spiroplasma kunkelii CR2-3x
4 reactions.
The model file names no subsystems; reactions are grouped by the subsystem or pathway that their identifiers have in BiGG, VMH, KEGG or MetaCyc, so a group may be only a fragment of its pathway.

1. L-phenylalanine ammonia-lyase (trans-cinnamate-forming), EC 4.3.1.24, 4.3.1.25, 4.3.1.5
   NH3 + (E)-Cinnamate → L-Phenylalanine  (cytosol)

2. rxn00970
   NADH + Acetate + 2 H+ + 4-Hydroxybenzoate → 2 H2O + NAD + 4-Coumarate  (cytosol)

3. 4-hydroxy-2-oxopentanoate pyruvate-lyase (acetaldehyde-forming), EC 4.1.3.39
   Pyruvate + Acetaldehyde → 4-Hydroxy-2-oxovalerate  (cytosol)

4. 2-oxopent-4-enoate hydratase, EC 4.2.1.80
   4-Hydroxy-2-oxovalerate → H2O + Oxopent-4-enoate  (cytosol)